De Novo Triacylglycerol Biosynthesis TG(20:3(8Z,11Z,14Z)/20:5(5Z,8Z,11Z,14Z,17Z)/24:0) (SMP0092014, PW093035)

Organism: Rattus norvegicus
Category: Metabolic

Summary
A triglyceride (TG, triacylglycerol, TAG, or triacylglyceride) is an ester derived from glycerol and three fatty acids. Triglycerides are the main constituents of body fat in humans and other animals, as well as vegetable fat. They are also present in the blood to enable the bidirectional transference of adipose fat and blood glucose from the liver, and are a major component of human skin oils (Wikipedia). De novo biosynthesis of triglycerides is also known as the phosphatidic acid pathway, and it is mainly associated with the liver and adipose tissue. All membrane-localized enzymes are coloured dark green in the image. First, dihydroxyacetone phosphate (or glycerone phosphate) from glycolysis is used by the cytosolic enzyme glycerol-3-phosphate dehydrogenase [NAD(+)] to synthesize sn-glycerol 3-phosphate. Second, the mitochondrial outer membrane enzyme glycerol-3-phosphate acyltransferase esterifies an acyl-group to the sn-1 position of sn-glycerol 3-phosphate to form 1-acyl-sn-glycerol 3-phosphate (lysophosphatidic acid or LPA). The next three steps are localized to the endoplasmic reticulum membrane. The enzyme 1-acyl-sn-glycerol-3-phosphate acyltransferase converts LPA into phosphatidic acid (1,2-diacyl-sn-glycerol 3-phosphate) by esterifying an acyl-group to the sn-2 position of the glycerol backbone. Next, magnesium-dependent phosphatidate phosphatase catalyzes the conversion of phosphatidic acid into diacylglycerol. Last, the enzyme diacylglycerol O-acyltransferase synthesizes triacylglycerol from diacylglycerol and a fatty acyl-CoA.

Reactions and transport
1. NADH + Dihydroxyacetone phosphate + Hydrogen Ion => NAD + Glycerol 3-phosphate; catalyst: Glycerol-3-phosphate dehydrogenase [NAD(+)], cytoplasmic (Gpd1l)
2. Dihomo-gamma-Linolenoyl-CoA + Glycerol 3-phosphate => Coenzyme A + LPA(20:3(8Z,11Z,14Z)/0:0); catalyst: Glycerol-3-phosphate acyltransferase 2, mitochondrial (Gpat2)
3. Transport: LPA(20:3(8Z,11Z,14Z)/0:0) [Mitochondrial Outer Membrane] => LPA(20:3(8Z,11Z,14Z)/0:0) [Endoplasmic Reticulum Membrane]
4. Eicosapentaenoyl-CoA + LPA(20:3(8Z,11Z,14Z)/0:0) => Coenzyme A + PA(20:3(8Z,11Z,14Z)/20:5(5Z,8Z,11Z,14Z,17Z)); catalyst: 1-acylglycerol-3-phosphate O-acyltransferase 1
5. Water + PA(20:3(8Z,11Z,14Z)/20:5(5Z,8Z,11Z,14Z,17Z)) => DG(20:3(8Z,11Z,14Z)/20:5(5Z,8Z,11Z,14Z,17Z)/0:0) + Phosphate; catalyst: Lipin 2
6. DG(20:3(8Z,11Z,14Z)/20:5(5Z,8Z,11Z,14Z,17Z)/0:0) + Tetracosanoyl-CoA => Coenzyme A + TG(20:3(8Z,11Z,14Z)/20:5(5Z,8Z,11Z,14Z,17Z)/24:0); catalyst: Diacylglycerol O-acyltransferase (Dgat1)

Linked pathways
Glycolysis via Dihydroxyacetone phosphate

Proteins
Glycerol-3-phosphate dehydrogenase [NAD(+)] (Gpd1l, D3ZAP9); Glycerol-3-phosphate acyltransferase 2, mitochondrial (Gpat2, D3ZI76); 1-acylglycerol-3-phosphate O-acyltransferase 1; Lipin 2; Diacylglycerol O-acyltransferase 1 (Dgat1, Q9ERM3)

Metabolites
Coenzyme A; DG(20:3(8Z,11Z,14Z)/20:5(5Z,8Z,11Z,14Z,17Z)/0:0); Dihomo-gamma-Linolenoyl-CoA; Dihydroxyacetone phosphate; Eicosapentaenoyl-CoA; Glycerol 3-phosphate; Hydrogen Ion; LPA(20:3(8Z,11Z,14Z)/0:0); NAD; NADH; PA(20:3(8Z,11Z,14Z)/20:5(5Z,8Z,11Z,14Z,17Z)); Phosphate; TG(20:3(8Z,11Z,14Z)/20:5(5Z,8Z,11Z,14Z,17Z)/24:0); Tetracosanoyl-CoA; Water